One subsystem of 1630135.4 (emmamglass/ProbioticsAndWomensHealth), a genome-scale metabolic model of Dermabacter vaginalis: 10 reactions and 13 genes.
The model file names no subsystems; reactions are grouped by the subsystem or pathway that their identifiers have in BiGG, VMH, KEGG or MetaCyc, so a group may be only a fragment of its pathway.
Gene identifiers with a prefix, such as dva:DAD186_13920, appear to be sequence matches in KEGG and can belong to other species.

- 3 H2O + GTP => 2,5-Diamino-6-(5'-phosphoribosylamino)-4-pyrimidineone + PPi + Formate + 3 H+ in the cytosol. GTP 7,8-8,9-dihydrolase (diphosphate-forming) (EC 3.5.4.25), encoded by dva:DAD186_13920 or dva:DAD186_13930.
- H2O + H+ + 2,5-Diamino-6-(5'-phosphoribosylamino)-4-pyrimidineone => NH3 + 5-Amino-6--5-phosphoribosylaminouracil in the cytosol. 2,5-Diamino-6-hydroxy-4-(5-phosphoribosylamino)-pyrimidine 2-aminohydrolase (EC 3.5.4.26), encoded by dva:DAD186_13950.
- NADP + 5-Amino-6--5-phosphoribitylaminouracil <=> 5-Amino-6--5-phosphoribosylaminouracil + NADPH + H+ in the cytosol. 5-Amino-6-(5-Phosphoribitylamino)Uracil:Nadp+ 1'-Oxidoreductase (EC 1.1.1.193), encoded by sco:SCO6058 or dva:DAD186_13950.
- 5-Amino-6--5-phosphoribitylaminouracil + H2O => 4--1-D-Ribitylamino-5-aminouracil + Phosphate in the cytosol. 5-amino-6-(5-phosphoribitylamino)uracil phosphatase (EC 3.1.3.-, 3.1.3.104), encoded by afl:Aflv_2156 or bri:FDF13_01960 or tes:BW730_15985.
- 3-4-dihydroxy-2-butanone4-phosphate + 4--1-D-Ribitylamino-5-aminouracil => 6-7-Dimethyl-8--1-D-ribityllumazine + 2 H2O + Phosphate + H+ in the cytosol. 5-amino-6-(D-ribitylamino)uracil butanedionetransferase (EC 2.5.1.78), encoded by dva:DAD186_13910.
- H+ + 2 6-7-Dimethyl-8--1-D-ribityllumazine => Riboflavin + 4--1-D-Ribitylamino-5-aminouracil in the cytosol. 6,7-Dimethyl-8-(1-D-ribityl)lumazine:6,7-dimethyl-8-(1-D-ribityl) (EC 2.5.1.9), encoded by dva:DAD186_13940.
- Riboflavin + ATP <=> FMN + ADP in the cytosol. ATP:riboflavin 5'-phosphotransferase (EC 2.7.1.26), encoded by sbr:SY1_23010 or pra:PALO_10240 or pac:PPA0064 or dva:DAD186_16540.
- ATP + FMN => FAD + PPi in the cytosol. ATP:FMN adenylyltransferase (EC 2.7.7.2), encoded by sbr:SY1_23010 or dva:DAD186_16540.
- H2O + FMN => Phosphate + H+ + Riboflavin in the cytosol. Fmn Hydrolase (EC 3.1.3.-, 3.1.3.102, 3.1.3.2), encoded by pra:PALO_10240 or pac:PPA0064.
- D-Ribulose5-phosphate => Formate + H+ + 3-4-dihydroxy-2-butanone4-phosphate in the cytosol. 3,4-Dihydroxy-2-butanone 4-phosphate synthase (EC 4.1.99.12), encoded by dva:DAD186_13930.

Subsystem: Riboflavin metabolism